One subsystem of GCA_000018045.1 (dienerlab/2026_strain_course), a genome-scale metabolic model of an organism or community that the file does not name: 3 reactions and 2 genes.

reaction | equation | compartment | EC | gene rule | PMID
L-glutamine:D-fructose-6-phosphate isomerase (deaminating) | L-Glutamine + D-fructose-6-phosphate <=> L-Glutamate + D-Glucosamine phosphate | cytosol | 2.6.1.16 | CP000822_1_57 | -
L-glutamine:D-fructose-6-phosphate isomerase (deaminating) | L-Glutamine + 6-O-phosphonato-beta-D-fructofuranose <=> L-Glutamate + D-Glucosamine phosphate | cytosol | 2.6.1.16 | CP000822_1_57 | -
D-Glucosamine 1-phosphate 1,6-phosphomutase | D-Glucosamine1-phosphate <=> D-Glucosamine phosphate | cytosol | 5.4.2.10 | CP000822_1_3801 | -

Subsystem: CMP-legionaminate biosynthesis I